Diterpenoid biosynthesis in Arabidopsis thaliana
Subsystem of Model Exported from COBRA Toolbox (emilpaulitz/PCM), a genome-scale metabolic model of Arabidopsis thaliana. It holds 6 reactions and 6 genes.

reaction | equation | compartment | EC | gene rule | PMID
R06312: 9alpha-copalyl-diphosphate lyase (decyclizing) | 3 H+, proton + Geranylgeranyl_diphosphate => 9alpha-Copalyl diphosphate | chloroplast | 5.5.1.14 | Os04g0178300 | -
R09117: 9alpha-copalyl-diphosphate diphosphate-lyase (9beta-pimara-7,15-diene-forming) | 9alpha-Copalyl diphosphate => Diphosphate, Pyrophosphate + 3 H+, proton + 9beta-Pimara-7,15-diene | chloroplast | 4.2.3.35 | Os04g0179700 | -
R02068: ent-copalyl-diphosphate lyase | 3 H+, proton + Geranylgeranyl_diphosphate => ent-Copalyl diphosphate | chloroplast | 5.5.1.13 | GA1 | -
R09120: ent-copalyl-diphosphate diphosphate-lyase [ent-sandaracopimara-8(14),15-diene-forming] | ent-Copalyl diphosphate => Diphosphate, Pyrophosphate + 3 H+, proton + (+)-Sandaracopimaradiene | chloroplast | 4.2.3.29 | Os12g0491800 | -
R09903: ent-copalyl-diphosphate diphosphate-lyase (cyclizing, ent-isokaurene-forming) | ent-Copalyl diphosphate => Diphosphate, Pyrophosphate + 3 H+, proton + ent-Isokaurene | chloroplast | 4.2.3.103 | Pp1s130_5V6.1 | -
R05092: ent-copalyl-diphosphate diphosphate-lyase | ent-Copalyl diphosphate => Diphosphate, Pyrophosphate + 3 H+, proton + ent-Kaurene | chloroplast | 4.2.3.19 | GA2 | -